Xenobiotics metabolism in Streptococcus sanguinis ATCC 29667
Subsystem of AGORA2 Streptococcus sanguinis ATCC 29667, a genome-scale metabolic model of Streptococcus sanguinis ATCC 29667, version 2.01. It holds 33 reactions and 30 genes.

1. alcophosphamide:NAD+ oxidoreductase
   Aldophosphamide + H+ + NADH ⇌ Alcophosphamide + NAD+  (cytosol)
   Genes: HMPREF8573_RS07060 or WP_002896393.1 or HMPREF8573_RS03080 or HMPREF8573_RS00470 or HMPREF8573_RS05225

2. 2-carboxybenzaldehyde dehydrogenase
   H2O + NAD+ + o-Formylbenzoic acid ⇌ 2 H+ + NADH + Phthalate  (cytosol)
   Genes: WP_002924649.1 or HMPREF8573_RS08335

3. 2-Hydroxy-6-oxo-6-(2-carboxyphenyl)-hexa-2,4-dienoate hydrolase
   2-Hydroxy-6-oxo-6-(2-carboxyphenyl)-hexa-2,4-dienoate + H2O ⇌ H+ + 2-Oxopent-4-enoate + Phthalate  (cytosol)
   Genes: HMPREF8573_RS05010

4. 2-Hydroxy-6-oxo-(2-aminophenyl)-hexa-2,4-dienoate benzoylhydrolase
   2-Hydroxy-6-oxo-(2-aminophenyl)-hexa-2,4-dienoate + H2O ⇌ anthranilate + H+ + 2-Oxopent-4-enoate  (cytosol)
   Genes: HMPREF8573_RS05010

5. 2-Hydroxy-6-oxo-octa-2,4-dienoate acylhydrolase
   2-Hydroxy-6-oxo-octa-2,4-dienoate + H2O ⇌ H+ + 2-Oxopent-4-enoate + Propionate  (cytosol)
   Genes: HMPREF8573_RS05010

6. cis-3-Chloro-2-propene-1-ol:NAD+ oxidoreductase
   cis-3-Chloro-2-propene-1-ol + NAD+ ⇌ cis-3-Chloroallyl aldehyde + H+ + NADH  (cytosol)
   Genes: HMPREF8573_RS05225 or HMPREF8573_RS00470 or HMPREF8573_RS03080 or WP_002896393.1 or HMPREF8573_RS07060

7. Cyromazine hydrolase
   Cyclopropylmelamine + H2O + H+ ⇌ N-Cyclopropylammeline + Ammonium  (cytosol)
   Genes: HMPREF8573_RS10020

8. N-Cyclopropylammeline Hydrolase
   N-Cyclopropylammeline + H2O + H+ ⇌ N-Cyclopropylammelide + Ammonium  (cytosol)
   Genes: HMPREF8573_RS10020

9. N-Cyclopropylammelide Hydrolase
   N-Cyclopropylammelide + H2O + H+ ⇌ Cyanuric acid + Cyclopropylamine  (cytosol)
   Genes: HMPREF8573_RS10020

10. Dichloromethane chloride-lyase (chloride-hydrolysing)
   Dichloromethane + H2O ⇌ 2 Hydrochloric Acid + formaldehyde  (cytosol)
   Genes: WP_032908296.1 or HMPREF8573_RS08425

11. formaldehyde:NAD+ oxidoreductase (mycothiol-formylating)
   formaldehyde + Mycothiol + NAD+ ⇌ H+ + NADH + S-Formylmycothiol  (cytosol)
   Genes: HMPREF8573_RS08335 or WP_002924649.1

12. 5,6-dihydro-5-fluorouracil amidohydrolase
   5,6-Dihydro-5-fluorouracil + H2O ⇌ alpha-Fluoro-beta-ureidopropionic acid + H+  (cytosol)
   Genes: HMPREF8573_RS06120 or HMPREF8573_RS09220 or HMPREF8573_RS00785 or HMPREF8573_RS09765 or HMPREF8573_RS09210 or HMPREF8573_RS09205 or HMPREF8573_RS00790

13. 5-deoxy-5-fluorocytidine aminohydrolase
   5-Deoxy-5-fluorocytidine + H2O + H+ ⇌ 5-Deoxy-5-fluorouridine + Ammonium  (cytosol)
   Genes: HMPREF8573_RS05855

14. 5-fluorouridine monophosphate:diphosphate phospho-alpha-D-ribosyl-transferase
   5-Fluorouracil + H+ + 5-Phospho-alpha-D-ribose 1-diphosphate ⇌ 5-Fluorouridine monophosphate + Diphosphate  (cytosol)
   Genes: purF or HMPREF8573_RS02920

15. Trichloroethanol:NAD+ Oxidoreductase, EC 1.1.1.1
   Chloral Hydrate + H+ + NADH → Trichloroethanol + H2O + NAD+  (cytosol)
   Genes: HMPREF8573_RS07060 or WP_002896393.1 or HMPREF8573_RS00470 or HMPREF8573_RS05225 or HMPREF8573_RS03080

16. 4-Hydroxymethylsalicylaldehyde: NAD+ Oxidoreductase
   2-Hydroxy-4-hydroxymethyl-benzaldehyde + H2O + NAD+ ⇌ 4-Hydroxymethylsalicylate + 2 H+ + NADH  (cytosol)
   Genes: WP_002924649.1 or HMPREF8573_RS08335

17. 1-Hydroxy-2-naphthaldehyde: NAD+ Oxidoreductase
   1-Hydroxy-2-naphthaldehyde + H2O + NAD+ ⇌ 1-Hydroxy-2-naphthoate + 2 H+ + NADH  (cytosol)
   Genes: HMPREF8573_RS08335 or WP_002924649.1

18. 4-hydroxy-5-phenyltetrahydro-1,3-oxazin-2-one:NAD+ oxidoreductase
   4-Hydroxy-5-phenyltetrahydro-1,3-oxazin-2-one + NAD+ ⇌ 5-Phenyl-1,3-oxazinane-2,4-dione + H+ + NADH  (cytosol)
   Genes: HMPREF8573_RS00470 or HMPREF8573_RS05225 or HMPREF8573_RS03080 or WP_002896393.1 or HMPREF8573_RS07060

19. 4-Isopropenyl-2-oxy-cyclohexanecarboxyl-CoA Hydrolase
   4-Isopropenyl-2-ketocyclohexane-1-carboxyl-CoA + H2O ⇌ 3-Isopropenylpimelyl-CoA + H+  (cytosol)
   Genes: HMPREF8573_RS05010

20. ATP:kanamycin 3-O-phosphotransferase
   ATP + Kanamycin A ⇌ ADP + Kanamycin 3-phosphate  (cytosol)
   Genes: HMPREF8573_RS11525

21. ATP:5-methyldeoxycytidine-5-phosphate phosphotransferase
   ATP + Deoxy-5-methylcytidylate ⇌ 5-Methyldeoxycytidine diphosphate + ADP  (cytosol)
   Genes: pyrH

22. 3-Methylsalicylaldehyde: NAD+ Oxidoreductase
   H2O + 2-Hydroxy-3-methylbenzaldehyde + NAD+ ⇌ 3-Methylsalicylate + 2 H+ + NADH  (cytosol)
   Genes: WP_002924649.1 or HMPREF8573_RS08335

23. 1-Naphthaldehyde: NAD+ Oxidoreductase
   1-Naphthaldehyde + H2O + NAD+ ⇌ alpha-Naphthoic acid + 2 H+ + NADH  (cytosol)
   Genes: WP_002924649.1 or HMPREF8573_RS08335

24. 2-Naphthaldehyde: NAD+ Oxidoreductase
   2-Naphthaldehyde + H2O + NAD+ ⇌ beta-Naphthoic acid + 2 H+ + NADH  (cytosol)
   Genes: HMPREF8573_RS08335 or WP_002924649.1

25. 6-oxocyclohex-1-ene-1-carbonyl-CoA hydrolase (decyclizing)
   6-Ketoxycyclohex-1-ene-1-carboxyl-CoA + 2 H2O ⇌ 3-Hydroxypimelyl-CoA + H+  (cytosol)
   Genes: HMPREF8573_RS05010

26. 6-Oxo-2-hydroxy-7-(4-chlorophenyl)-3,8,8-trichloroocta-2E,4E,7E-trienoate hydrolase
   6-Oxo-2-hydroxy-7-(4-chlorophenyl)-3,8,8-trichloroocta-2E,4E,7E- trienoate + H2O ⇌ 2-(4-Chlorophenyl)-3,3-dichloropropenoate + H+ + 2-Hydroxy-3-chloropenta-2,4-dienoate  (cytosol)
   Genes: HMPREF8573_RS05010

27. Penicillin hydrolase
   H2O + Penicillin ⇌ H+ + Penicilloic acid  (cytosol)
   Genes: HMPREF8573_RS09220 or HMPREF8573_RS06120 or HMPREF8573_RS09765 or HMPREF8573_RS00785 or HMPREF8573_RS09210 or HMPREF8573_RS00790 or HMPREF8573_RS09205

28. Penicillin G Hydrolase
   H2O + Penicillin G → Benzylpenicilloic acid + H+  (cytosol)
   Genes: HMPREF8573_RS09220 or HMPREF8573_RS06120 or HMPREF8573_RS09765 or HMPREF8573_RS00785 or HMPREF8573_RS09210 or HMPREF8573_RS00790 or HMPREF8573_RS09205

29. 2-phenyl-1,3-propanediol monocarbamate:NAD+ oxidoreductase
   2-Phenyl-1,3-propanediol monocarbamate + NAD+ ⇌ 3-Carbamoyl-2-phenylpropionaldehyde + H+ + NADH  (cytosol)
   Genes: HMPREF8573_RS07060 or WP_002896393.1 or HMPREF8573_RS00470 or HMPREF8573_RS05225 or HMPREF8573_RS03080

30. Styrene-oxide isomerase
   Styrene oxide ⇌ phenylacetaldehyde  (cytosol)
   Genes: DQM63_RS02350 or WP_002922172.1

31. trans-3-Chloro-2-propene-1-ol:NAD+ oxidoreductase
   NAD+ + trans-3-Chloro-2-propene-1-ol ⇌ H+ + NADH + trans-3-Chloroallyl aldehyde  (cytosol)
   Genes: HMPREF8573_RS07060 or WP_002896393.1 or HMPREF8573_RS05225 or HMPREF8573_RS00470 or HMPREF8573_RS03080

32. 6-thioinosine 5-monophosphate:NAD+ oxidoreductase
   6-Thioinosine 5-monophosphate + H2O + NAD+ ⇌ 6-Thioxanthine 5-monophosphate + H+ + NADH  (cytosol)
   Genes: WP_032908038.1

33. ATP:viomycin O-phosphotransferase
   ATP + Viomycin ⇌ ADP + H+ + O-Phosphoviomycin  (cytosol)
   Genes: HMPREF8573_RS10550 or WP_002925417.1 or WP_002926040.1 or DQM63_RS07190